A KEGG organism pathway
Organism: Streptococcus agalactiae 138spar (Prokaryotes > Bacteria > Bacilli > Streptococcus)
Derived from the reference map by orthology, which does not show that the pathway is active here.

[Genes]
- DN94_03615: D-alanine--D-alanine ligase [K01921; EC 6.3.2.4]
- DN94_07530: alanine racemase [K01775; EC 5.1.1.1]
- DN94_03620: UDP-N-acetylmuramoyl-tripeptide--D-alanyl-D-alanine ligase [K01929; EC 6.3.2.10]
- DN94_00350: phospho-N-acetylmuramoyl-pentapeptide-transferase [K01000; EC 2.7.8.13]
- DN94_02675: UDP-diphospho-muramoylpentapeptide beta-N-acetylglucosaminyltransferase [K02563; EC 2.4.1.227]
- DN94_01525: D-alanyl-D-alanine carboxypeptidase [K07260; EC 3.4.17.14]

Name of this pathway: Vancomycin resistance - Streptococcus agalactiae 138spar
KEGG pathway sagc01502
Class: Human Diseases > Drug resistance: antimicrobial
